Lactobacillus plantarum strain RI-165 (Tjmoutinho/Lactobacillus): Pyruvate metabolism
Organism: Lactiplantibacillus plantarum
9 reactions and 20 genes.
The model file names no subsystems; reactions are grouped by the subsystem or pathway that their identifiers have in BiGG, VMH, KEGG or MetaCyc, so a group may be only a fragment of its pathway.

- 2 Cytochrome c3+ + D-Lactate ⇌ Pyruvate + 2 H+ + 2 Cytochrome c2+ in the cytosol. (R)-Lactate:ferricytochrome-c 2-oxidoreductase (EC 1.1.2.4), encoded by 1590_._357_._peg_._135 or 1590_._357_._peg_._1535.
- O2 + Phosphate + Pyruvate + H+ → CO2 + H2O2 + Acetylphosphate in the cytosol. Pyruvate:oxygen 2-oxidoreductase (phosphorylating) (EC 1.2.3.3), encoded by 1590_._357_._peg_._1071 or 1590_._357_._peg_._1073 or 1590_._357_._peg_._1763 or 1590_._357_._peg_._1765 or 1590_._357_._peg_._2785.
- H2O + ATP + Pyruvate → Phosphate + AMP + Phosphoenolpyruvate + 3 H+ in the cytosol. ATP:pyruvate,water phosphotransferase (EC 2.7.9.2), encoded by 1590_._357_._peg_._451.
- NAD + D-Lactate ⇌ NADH + Pyruvate + H+ in the cytosol. (R)-Lactate:NAD+ oxidoreductase (EC 1.1.1.28), encoded by (1590_._357_._peg_._135 or 1590_._357_._peg_._1535) or (1590_._357_._peg_._135 or 1590_._357_._peg_._1535).
- 2 Cytochrome c3+ + L-Lactate ⇌ Pyruvate + 2 H+ + 2 Cytochrome c2+ in the cytosol. (S)-Lactate:ferricytochrome-c 2-oxidoreductase (EC 1.1.2.3), encoded by 1590_._357_._peg_._1289 or 1590_._357_._peg_._1374 or 1590_._357_._peg_._383 or 1590_._357_._peg_._746 or 1590_._357_._peg_._866.
- Acetyl-CoA + Formate ⇌ CoA + Pyruvate in the cytosol. Acetyl-CoA:formate C-acetyltransferase (EC 2.3.1.54), encoded by (1590_._357_._peg_._2585 or 1590_._357_._peg_._284) or (1590_._357_._peg_._2586 or 1590_._357_._peg_._286).
- Oxaloacetate + H+ → CO2 + Pyruvate in the cytosol. oxaloacetate carboxy-lyase (pyruvate-forming) (EC 1.1.1.38, 1.1.1.40, 4.1.1.112), encoded by 1590_._357_._peg_._1618.
- NAD + L-Malate → NADH + CO2 + Pyruvate in the cytosol. (S)-malate:NAD+ oxidoreductase (decarboxylating) (EC 1.1.1.38, 1.1.1.39), encoded by 1590_._357_._peg_._2720.
- NADP + L-Malate → NADPH + CO2 + Pyruvate in the cytosol. (S)-Malate:NADP+ oxidoreductase(oxaloacetate-decarboxylating) (EC 1.1.1.40), encoded by 1590_._357_._peg_._386.

Genes: 1590_._357_._peg_._1071, 1590_._357_._peg_._1073, 1590_._357_._peg_._1763, 1590_._357_._peg_._1765, 1590_._357_._peg_._2785, 1590_._357_._peg_._135, 1590_._357_._peg_._1535, 1590_._357_._peg_._451, 1590_._357_._peg_._1618, 1590_._357_._peg_._1289, 1590_._357_._peg_._1374, 1590_._357_._peg_._383, 1590_._357_._peg_._746, 1590_._357_._peg_._866, 1590_._357_._peg_._2720, 1590_._357_._peg_._386, 1590_._357_._peg_._2585, 1590_._357_._peg_._284, 1590_._357_._peg_._2586, 1590_._357_._peg_._286